One subsystem of AGORA2 Klebsiella pneumoniae VAKPC297, a genome-scale metabolic model of Klebsiella pneumoniae VAKPC297, version 2.01: 8 reactions and 18 genes.
Reactions are grouped by the subsystem they have in other AGORA2 strains.

- L-ascorbate-6-phosphate + H2O -> 3-keto-L-gulonate-6-phosphate + H+ in the cytoplasm. L-ascorbate 6-phosphate lactonase (EC 3.1.1.-), encoded by HK45_RS09365.
- 2,5-diketo-D-gluconate + H+ + NADPH <-> 5-Dehydro-D-gluconate + NADP+ in the cytoplasm. 2,5-diketo-D-gluconate reductase (NADPH), encoded by WP_002908285.1 or WP_002908287.1.
- D-Galactarate -> 5-Dehydro-4-deoxy-D-glucarate + H2O in the cytoplasm. galactarate dehydratase (EC 4.2.1.42), encoded by HK45_RS21715 or HK45_RS14605 or HK45_RS21470 or HK45_RS14560 or WP_004152487.1 or HK45_RS14580 or WP_002883303.1.
- 5-Dehydro-4-deoxy-D-glucarate -> 2-Hydroxy-3-oxopropanoate + Pyruvate in the cytoplasm. 5-dehydro-4-deoxyglucarate aldolase (EC 4.1.2.20), encoded by HK45_RS21730.
- 2-Hydroxy-3-oxopropanoate + Pyruvate <-> 2-Dehydro-3-deoxy-D-glucarate in the cytoplasm. 2-dehydro-3-deoxyglucarate aldolase (EC 4.1.2.20), encoded by HK45_RS21730.
- D-glucarate(2-) -> 5-Dehydro-4-deoxy-D-glucarate + H2O in the cytoplasm. glucarate dehydratase (EC 4.2.1.40), encoded by HK45_RS06945 or WP_002915224.1 or WP_002915223.1 or WP_002886970.1 or WP_002892496.1.
- D-glucarate(2-) -> 2-Dehydro-3-deoxy-D-glucarate + H2O in the cytoplasm. D-glucarate hydro-lyase (EC 4.2.1.40), encoded by WP_002915224.1 or WP_002915223.1 or HK45_RS06945 or WP_002886970.1 or WP_002892496.1.
- L-gulono-1,4-lactone + H2O <-> L-gulonate + H+ in the cytoplasm. L-Gulono-1,4-lactone lactonohydrolase, encoded by WP_002889433.1 or WP_002910438.1.

Subsystem: Ascorbate and aldarate metabolism